One subsystem of AGORA2 Escherichia coli DEC15C, a genome-scale metabolic model of Escherichia coli DEC15C, version 2.01: 32 reactions and 47 genes.

- 2-Dehydro-3-deoxy-L-pentonate ⇌ glycolaldehyde + Pyruvate in the cytosol. 2-dehydro-3-deoxy-D-pentonate aldolase, encoded by WP_001198699.1.
- 2-Dehydro-3-deoxy-D-fuconate ⇌ (R)-lactaldehyde + Pyruvate in the cytosol. 2-Dehydro-3-deoxy-D-fuconate glycolaldehyde, encoded by WP_001198699.1.
- proton + (R)-lactaldehyde + Nicotinamide adenine dinucleotide - reduced ⇌ (R)-propane-1,2-diol + Nicotinamide adenine dinucleotide in the cytosol. lacaldehyde reductase (R-propane-1,2-diol forming) (EC 1.1.1.77), encoded by WP_000013588.1 or BE64_RS09325. MetaNetX MNXR30684.
- proton + (R)-lactaldehyde + Nicotinamide adenine dinucleotide phosphate - reduced ⇌ (R)-propane-1,2-diol + Nicotinamide adenine dinucleotide phosphate in the cytosol. Lacaldehyde reductase (R-propane-1,2-diol forming), NADPH (EC 1.1.1.21), encoded by WP_001058807.1. MetaNetX MNXR15079.
- D-ribulose 5-phosphate(2-) ⇌ D-Arabinose 5-phosphate in the cytosol. arabinose-5-phosphate isomerase (EC 5.3.1.13), encoded by BE64_RS07255 or BE64_RS09105. MetaNetX MNXR300.
- D-Arabinose + ATP ⇌ ADP + D-Arabinose 5-phosphate + proton in the cytosol. ATP:D-arabinose 5-phosphotransferase, encoded by BE64_RS04550. MetaNetX MNXR8073.
- L-arabinitol + Nicotinamide adenine dinucleotide ⇌ L-arabinose + proton + Nicotinamide adenine dinucleotide - reduced in the cytosol. L-Arabitol:NAD+ 1-oxidoreductase, encoded by WP_001058807.1.
- L-arabinitol + Nicotinamide adenine dinucleotide phosphate ⇌ L-arabinose + proton + Nicotinamide adenine dinucleotide phosphate - reduced in the cytosol. L-arabinitol:NADP oxidoreductase (EC 1.1.1.21), encoded by WP_001058807.1. MetaNetX MNXR757.
- L-arabinose ⇌ L-Ribulose in the cytosol. L-arabinose isomerase (EC 5.3.1.4), encoded by (WP_000151734.1 or BE64_RS00415) or (WP_001170683.1 or BE64_RS15515). MetaNetX MNXR5440.
- D-Altronate → 2-Dehydro-3-deoxy-D-gluconate + Water in the cytosol. altronate hydrolase (EC 4.2.1.7), encoded by BE64_RS07800 or WP_001199376.1. MetaNetX MNXR686.
- 2-Dehydro-3-deoxy-D-gluconate + ATP → 2-Dehydro-3-deoxy-D-gluconate 6-phosphate + ADP + proton in the cytosol. 2-dehydro-3-deoxygluconokinase (EC 2.7.1.178, 2.7.1.45), encoded by BE64_RS05710.
- 2-Dehydro-3-deoxy-D-gluconate + Nicotinamide adenine dinucleotide ⇌ 2,5-Diketo-3-deoxy-D-gluconate + proton + Nicotinamide adenine dinucleotide - reduced in the cytosol. 2-deoxy-D-gluconate 3-dehydrogenase, encoded by WP_000603518.1 or BE64_RS09110.
- 2-Deoxy-D-gluconate + Nicotinamide adenine dinucleotide ⇌ 3-Dehydro-2-deoxy-D-gluconate + proton + Nicotinamide adenine dinucleotide - reduced in the cytosol. 2-deoxy-D-gluconate 3-dehydrogenase, encoded by BE64_RS09110 or WP_000603518.1.
- D-ribose ⇌ D-ribulose in the cytosol. D ribose aldose ketose isomerase, encoded by BE64_RS17395. MetaNetX MNXR71594.
- L-Galactono-1,4-lactone + O2 ⇌ L-ascorbate + Hydrogen peroxide + proton in the cytosol. L-Galactono-1,4-lactone:oxygen 3-oxidoreductase, encoded by WP_000853970.1.
- gamma-D-Galactonolactone + Water ⇌ D-Galactonate + proton in the cytosol. D-Galactono-1,4-lactone hydroxyacylhydrolase, encoded by WP_000635545.1.
- ATP + D-Galacturonate ⇌ ADP + D-Galacturonate 1-phosphate in the cytosol. ATP:D-galacturonate 1-phosphotransferase, encoded by WP_001295424.1.
- D-glucuronate ⇌ D-Fructuronate in the cytosol. glucuronate isomerase (D-glucuronate) (EC 5.3.1.12), encoded by (WP_000187441.1 or BE64_RS07795) or WP_000586499.1. MetaNetX MNXR2849.
- D-Mannonate + Nicotinamide adenine dinucleotide ⇌ D-Fructuronate + proton + Nicotinamide adenine dinucleotide - reduced in the cytosol. Mannonate oxidoreductase (EC 1.1.1.57), encoded by WP_000527797.1 or WP_000208181.1 or BE64_RS01115 or WP_000848214.1 or BE64_RS15985. MetaNetX MNXR3421.
- D-Galacturonate ⇌ D-Tagaturonate in the cytosol. glucuronate isomerase (D-galacturonate) (EC 5.3.1.12), encoded by (WP_000187441.1 or BE64_RS07795) or WP_000586499.1. MetaNetX MNXR84894.
- D-Altronate + Nicotinamide adenine dinucleotide ⇌ proton + Nicotinamide adenine dinucleotide - reduced + D-Tagaturonate in the cytosol. tagaturonate reductase (EC 1.1.1.58), encoded by BE64_RS16115 or WP_000854624.1. MetaNetX MNXR4977.
- 3-keto-L-gulonate-6-phosphate + proton → Carbon dioxide + L-Xylulose 5-phosphate in the cytosol. 3-keto-L-gulonate 6-phosphate decarboxylase (EC 4.1.1.85), encoded by BE64_RS01765. MetaNetX MNXR3177.
- L-Ribulose 5-phosphate ⇌ L-Xylulose 5-phosphate in the cytosol. L-ribulose-5-phosphate 3-epimerase (EC 5.1.3.22, 5.-.-.-), encoded by 868208.3.3762_38.peg. MetaNetX MNXR5347.
- D-Mannonate → 2-Dehydro-3-deoxy-D-gluconate + Water in the cytosol. D-mannonate hydrolyase (EC 4.2.1.8), encoded by WP_000438591.1 or BE64_RS01120. MetaNetX MNXR3617.
- ATP + D-ribulose 5-phosphate(2-) ⇌ ADP + proton + D-Ribulose 1,5-bisphosphate in the cytosol. ATP:D-ribulose-5-phosphate 1-phosphotransferase (EC 2.7.1.19), encoded by WP_001274680.1 or BE64_RS00770. MetaNetX MNXR8268.
- L-Ribulose 5-phosphate ⇌ D-xylulose 5-phosphate(2-) in the cytosol. L-ribulose-phosphate 4-epimerase (EC 5.1.3.4), encoded by BE64_RS00420 or WP_000888668.1. MetaNetX MNXR4588.
- ATP + L-xylulose ⇌ ADP + proton + L-Xylulose 1-phosphate in the cytosol. Rhamnulokinase (EC 2.7.1.5), encoded by BE64_RS03465 or WP_000144049.1. MetaNetX MNXR73818.
- UDPglucose ⇌ Water + UDP-4-dehydro-6-deoxy-D-glucose in the cytosol. UDP-glucose 4,6-hydro-lyase (UDP-4-dehydro-6-deoxy-D-glucose-forming), encoded by WP_000438591.1 or BE64_RS01120.
- Water + 2 Nicotinamide adenine dinucleotide + UDPglucose ⇌ 3 proton + 2 Nicotinamide adenine dinucleotide - reduced + UDP-D-glucuronate in the cytosol. UDPglucoseNAD+ oxidoreductase (EC 1.1.1.22), encoded by BE64_RS12880 or WP_000704787.1. MetaNetX MNXR70030.
- aldehydo-D-xylose ⇌ D-xylulose in the cytosol. xylose isomerase (EC 5.3.1.5), encoded by (BE64_RS05510 or WP_001149581.1) or (BE64_RS02585 or WP_000789987.1). MetaNetX MNXR93714.
- 3-dehydro-L-gulonate + Nicotinamide adenine dinucleotide phosphate ⇌ (4R,5S)-4,5,6-trihydroxy-2,3-dioxohexanoate + proton + Nicotinamide adenine dinucleotide phosphate - reduced in the cytosol. 3-Dehydro-L-gulonate:NAD+ 2-oxidoreductase (EC 1.1.1.130), encoded by BE64_RS05455 or BE64_RS05455. MetaNetX MNXR5409.
- (4R,5S)-4,5,6-trihydroxy-2,3-dioxohexanoate + proton + Nicotinamide adenine dinucleotide - reduced → 3-dehydro-L-gulonate + Nicotinamide adenine dinucleotide in the cytosol. 2,3 dioxo-L-gulonate reductase (EC 1.1.1.-), encoded by BE64_RS05455 or BE64_RS05455. MetaNetX MNXR1722.

Subsystem: Pentose and glucuronate interconversions